AGORA2 Eubacterium cellulosolvens LD2006: Nucleotide interconversion
Organism: Eubacterium cellulosolvens LD2006
40 reactions and 23 genes.

1. Adenylate Kinase, EC 2.7.4.3
   AMP + ATP <-> 2 ADP  (cytosol)
   Genes: T358_RS0102875
   Rhea 12976; KEGG R00127; MetaNetX MNXR95450

2. Adenylate Cyclase, EC 4.6.1.1
   ATP -> 3,5-cyclic AMP(1-) + Diphosphate  (cytosol)
   Genes: T358_RS0100455 or T358_RS0100455
   Rhea 15392; KEGG R00089; MetaNetX MNXR95444

3. ADPribose Diphosphatase, EC 3.6.1.13
   ADPribose + H2O -> AMP + 2 H+ + alpha-D-Ribose 5-phosphate  (cytosol)
   Genes: T358_RS0109075 or T358_RS0108365
   MetaNetX MNXR95480

4. Adenylosuccinate Synthase, EC 6.3.4.4
   L-aspartate + GTP + IMP -> N6-(1,2-Dicarboxyethyl)-AMP + GDP + 2 H+ + phosphate  (cytosol)
   Genes: T358_RS0104005
   Rhea 15756; KEGG R01135; MetaNetX MNXR95495

5. 3, 5-Bisphosphate Nucleotidase, EC 3.1.3.7, 3.1.3.97
   H2O + adenosine 3,5-bismonophosphate(4-) -> AMP + phosphate  (cytosol)
   Rhea 10043; KEGG R00188; MetaNetX MNXR96321

6. ATPcytidine 5-Phosphotransferase, EC 2.7.1.213, 2.7.1.48
   ATP + Cytidine -> ADP + CMP + H+  (cytosol)
   Genes: T358_RS0104500
   Rhea 24677; KEGG R00513; MetaNetX MNXR97041

7. cytidine kinase (GTP), EC 2.7.1.213, 2.7.1.48
   Cytidine + GTP -> CMP + GDP + H+  (cytosol)
   Genes: T358_RS0104500
   Rhea 28165; KEGG R00517; MetaNetX MNXR97042

8. ITPcytidine 5-phosphotransferase, EC 2.7.4.14
   Cytidine + ITP(3-) -> CMP + H+ + IDP(3-)  (cytosol)
   Genes: T358_RS0105590 or T358_RS0112750 or T358_RS0114865 or T358_RS0104230
   MetaNetX MNXR73711

9. Cytidylate Kinase (CMP), EC 2.7.4.14, 2.7.4.25
   ATP + CMP <-> ADP + CDP  (cytosol)
   Genes: T358_RS0112750 or T358_RS0105590 or T358_RS0104230 or T358_RS0114865
   Rhea 11603; KEGG R00512; MetaNetX MNXR97047

10. Cytidylate Kinase (dCMP), EC 2.7.4.13, 2.7.4.14, 2.7.4.25
   ATP + dCMP <-> ADP + dCDP  (cytosol)
   Genes: T358_RS0105590 or T358_RS0112750 or T358_RS0104230 or T358_RS0114865
   Rhea 25097; KEGG R01665; MetaNetX MNXR97053

11. Deoxyguanylate Kinase (dGMP:ATP), EC 2.7.4.12, 2.7.4.13, 2.7.4.8
   ATP + dGMP <-> ADP + dGDP  (cytosol)
   Genes: T358_RS0102125 or T358_RS0105925
   Rhea 12700; KEGG R02090; MetaNetX MNXR97320

12. Deoxyuridine Phosphorylase, EC 2.4.2.1, 2.4.2.2, 2.4.2.3, 2.4.2.4
   Deoxyuridine + phosphate <-> 2-Deoxy-D-ribose 1-phosphate + uracil  (cytosol)
   Genes: T358_RS0114070 or T358_RS0101180
   Rhea 22827; KEGG R02484; MetaNetX MNXR97818

13. IMP Dehydrogenase, EC 1.1.1.205
   H2O + IMP + NAD+ -> H+ + NADH + Xanthosine 5-phosphate  (cytosol)
   Genes: T358_RS0108960
   Rhea 11711; KEGG R01130; MetaNetX MNXR100830

14. GMP Synthase, EC 6.3.5.2
   ATP + L-glutamine + H2O + Xanthosine 5-phosphate -> AMP + L-glutamate + GMP + 2 H+ + Diphosphate  (cytosol)
   Genes: T358_RS0112110
   Rhea 11683; KEGG R01231; MetaNetX MNXR100384

15. Guanylate Kinase (GMP:ATP), EC 2.7.4.8
   ATP + GMP <-> ADP + GDP  (cytosol)
   Genes: T358_RS0102125 or T358_RS0105925
   Rhea 20783; KEGG R00332; MetaNetX MNXR100144

16. guanylate kinase (GMPdATP), EC 2.7.4.8
   dATP + GMP <-> dADP + GDP  (cytosol)
   Genes: T358_RS0102125 or T358_RS0105925
   MetaNetX MNXR69139

17. ATP:AMP Phosphotransferase Ec:2.7.4.11
   ATP + dAMP(2-) <-> ADP + dADP  (cytosol)
   Genes: T358_RS0102875
   MetaNetX MNXR68634

18. 5-Nucleotidase (GMP), EC 3.1.3.5
   GMP + H2O -> Guanosine + phosphate  (cytosol)
   Genes: T358_RS0105910
   Rhea 27717; KEGG R01227; MetaNetX MNXR100381

19. 5-Nucleotidase (XMP), EC 3.1.3.5
   H2O + Xanthosine 5-phosphate -> phosphate + xanthosine  (cytosol)
   Genes: T358_RS0105910
   Rhea 28533; KEGG R02719; MetaNetX MNXR102029

20. Purine-Nucleoside Phosphorylase (Xanthosine), EC 2.4.2.-, 2.4.2.1
   phosphate + xanthosine <-> alpha-D-Ribose 1-phosphate + Xanthine  (cytosol)
   Genes: T358_RS0114070 or T358_RS0101180
   Rhea 27641; KEGG R02297; MetaNetX MNXR103349

21. Purine-Nucleoside Phosphorylase (Adenosine), EC 2.4.2.1
   Adenosine + phosphate <-> Adenine + alpha-D-Ribose 1-phosphate  (cytosol)
   Genes: T358_RS0101180 or T358_RS0114070
   Rhea 27645; KEGG R01561; MetaNetX MNXR103343

22. adenine deaminase, EC 3.5.4.2
   Adenine + H2O + H+ -> Hypoxanthine + Ammonium  (cytosol)
   Genes: T358_RS0101215
   Rhea 23691; KEGG R01244; MetaNetX MNXR95443

23. Nucleoside-Diphosphate Kinase (ATP:GDP), EC 2.7.4.6
   ATP + GDP <-> ADP + GTP  (cytosol)
   Rhea 27689; KEGG R00330; MetaNetX MNXR96119

24. Nucleoside-Diphosphate Kinase (ATP:UDP), EC 2.7.4.6
   ATP + UDP <-> ADP + UTP  (cytosol)
   Rhea 25101; KEGG R00156; MetaNetX MNXR101935

25. CTP Synthase (NH3), EC 6.3.4.2
   ATP + Ammonium + UTP -> ADP + CTP + 2 H+ + phosphate  (cytosol)
   Genes: T358_RS0105950
   Rhea 16600; KEGG R00571; MetaNetX MNXR96944

26. ribonucleoside-triphosphate reductase (CTP), EC 1.17.4.2
   CTP + Reduced thioredoxin -> dCTP + H2O + Oxidized thioredoxin  (cytosol)
   Genes: T358_RS0103790
   KEGG R02022; MetaNetX MNXR104076

27. UTPcytidine 5-phosphotransferase, EC 2.7.1.48
   Cytidine + UTP -> CMP + H+ + UDP  (cytosol)
   Genes: T358_RS0104500
   MetaNetX MNXR73672

28. ribonucleoside-triphosphate reductase (UTP), EC 1.17.4.2
   Reduced thioredoxin + UTP -> dUTP + H2O + Oxidized thioredoxin  (cytosol)
   Genes: T358_RS0103790
   KEGG R02023; MetaNetX MNXR104079

29. 5-Nucleotidase (dAMP), EC 3.1.3.5, 3.1.3.89
   dAMP(2-) + H2O -> 2-deoxyadenosine + phosphate  (cytosol)
   Genes: T358_RS0105910
   Rhea 29374; KEGG R02088; MetaNetX MNXR102036

30. 5-Nucleotidase (AMP), EC 3.1.3.5
   AMP + H2O -> Adenosine + phosphate  (cytosol)
   Genes: T358_RS0105910
   Rhea 29378; KEGG R00183; MetaNetX MNXR102037

31. 5-Nucleotidase (dGMP), EC 3.1.3.5, 3.1.3.89
   dGMP + H2O -> Deoxyguanosine + phosphate  (cytosol)
   Genes: T358_RS0105910
   Rhea 29382; KEGG R01968; MetaNetX MNXR102038

32. ribonucleoside-triphosphate reductase (ATP), EC 1.17.4.2
   ATP + Reduced thioredoxin -> dATP + H2O + Oxidized thioredoxin  (cytosol)
   Genes: T358_RS0103790
   KEGG R02014; MetaNetX MNXR104070

33. ribonucleoside-triphosphate reductase (GTP), EC 1.17.4.2
   GTP + Reduced thioredoxin -> dGTP + H2O + Oxidized thioredoxin  (cytosol)
   Genes: T358_RS0103790
   KEGG R02020; MetaNetX MNXR104073

34. Nucleoside triphosphate tripolyhydrolase, EC 3.1.5.1
   dGTP + H2O -> Deoxyguanosine + triphosphate(5-)  (cytosol)
   Genes: T358_RS15915
   MetaNetX MNXR69563

35. adenylate kinase (Inorganic triphosphate), EC 2.7.4.3
   AMP + triphosphate(5-) <-> ADP + Diphosphate  (cytosol)
   Genes: T358_RS0102875
   MetaNetX MNXR480

36. Sulfate Adenylyltransferase, EC 2.7.7.4
   ATP + H+ + sulfate -> 5-adenylyl sulfate(2-) + Diphosphate  (cytosol)
   Genes: T358_RS0108585
   KEGG R00529; MetaNetX MNXR104240

37. Thymidylate Synthase, EC 2.1.1.45
   dUMP + 5,10-Methylenetetrahydrofolate -> 7,8-Dihydrofolate + dTMP  (cytosol)
   Genes: T358_RS0105405
   KEGG R02101; MetaNetX MNXR104889

38. DTMP Kinase, EC 2.7.4.12, 2.7.4.13, 2.7.4.9
   ATP + dTMP -> ADP + dTDP  (cytosol)
   Rhea 13520; KEGG R02094; MetaNetX MNXR97804

39. Nucleoside-Diphosphate Kinase (ATP:dTDP), EC 2.7.4.6
   ATP + dTDP <-> ADP + dTTP  (cytosol)
   Rhea 27685; KEGG R02093; MetaNetX MNXR101937

40. UMP Kinase, EC 2.7.4.14, 2.7.4.22, 2.7.4.4
   ATP + UMP <-> ADP + UDP  (cytosol)
   KEGG R00158; MetaNetX MNXR105118

Genes: T358_RS0101215, T358_RS0102875, T358_RS0100455, T358_RS0109075, T358_RS0108365, T358_RS0104005, T358_RS0105950, T358_RS0104500, T358_RS0105590, T358_RS0112750, T358_RS0114865, T358_RS0104230, T358_RS0102125, T358_RS0105925, T358_RS0114070, T358_RS0101180, T358_RS0112110, T358_RS0108960, T358_RS0105910, T358_RS15915, T358_RS0103790, T358_RS0108585, T358_RS0105405